Valine, leucine and isoleucine degradation in Rickettsia prowazekii str. Breinl
Subsystem of 1290428.3 (emmamglass/Bacterial_Pathogens_GENRE_Database), a genome-scale metabolic model of Rickettsia prowazekii str. Breinl. It holds 15 reactions and 5 genes.
The model file names no subsystems; reactions are grouped by the subsystem or pathway that their identifiers have in BiGG, VMH, KEGG or MetaCyc, so a group may be only a fragment of its pathway.
Identifiers like rpw:M9W_02965 are KEGG genes, often of other species, which seem to stand in for this genome's matching genes.

reaction | equation | compartment | EC | gene rule | PMID
rxn20619_c: Propionyl-Coa Carboxylase | ATP + Propionyl-CoA + H2CO3 → D-methylmalonyl-CoA + ADP + Phosphate + H+ | cytosol | 6.4.1.3 | rpw:M9W_02965 or rpr:RP619 | -
rxn38055_c: Valine Transaminase | L-Valine + 2-Oxoglutarate ⇌ 3-Methyl-2-oxobutanoate + L-Glutamate | cytosol | 2.6.1.42, 2.6.1.6 | rpl:H375_1810 | -
rxn38053_c: Isoleucine Transaminase | 2-Oxoglutarate + L-Isoleucine ⇌ 3MOP + L-Glutamate | cytosol | 2.6.1.42 | rpl:H375_1810 | -
rxn38054_c: BRANCHED-CHAINAMINOTRANSFERLEU-RXN | L-Leucine + 2-Oxoglutarate ⇌ 4MOP + L-Glutamate | cytosol | 2.6.1.42, 2.6.1.6, 2.6.1.67 | rpl:H375_1810 | -
rxn35554_c: 3-methyl-2-oxobutanoate dehydrogenase, 4-Methyl-2-oxopentanoate transforming | TPP + H+ + 4MOP ⇌ 3-Methyl-1-hydroxybutyl-TPP + CO2 | cytosol | 1.2.4.4 | sta:STHERM_c19760 | -
rxn07433_c: rxn07433 | Lipoamide + 3-Methyl-1-hydroxybutyl-TPP ⇌ S-(3-Methylbutanoyl)-dihydrolipoamide-E + TPP + H+ | cytosol | 1.2.4.4 | sta:STHERM_c19760 | -
rxn07435_c: rxn07435 | 2-Methyl-1-hydroxybutyl-TPP + Lipoamide ⇌ S-(2-Methylbutanoyl)-dihydrolipoamide-E + TPP + H+ | cytosol | 1.2.4.4 | sta:STHERM_c19760 | -
rxn35553_c: 3-methyl-2-oxobutanoate dehydrogenase, 3-Methyl-2-oxopentanoate transforming | TPP + H+ + 3MOP ⇌ CO2 + 2-Methyl-1-hydroxybutyl-TPP | cytosol | 1.2.4.4 | sta:STHERM_c19760 | -
rxn35551_c: 3-methyl-2-oxobutanoate dehydrogenase, 2-Methyl-1-hydroxypropyl-ThPP transforming | 2-Methyl-1-hydroxypropyl-TPP + Lipoamide ⇌ TPP + S-(2-Methylpropionyl)-dihydrolipoamide | cytosol | 1.2.4.4 | sta:STHERM_c19760 | -
rxn35549_c: 3-methyl-2-oxobutanoate dehydrogenase | TPP + H+ + 3-Methyl-2-oxobutanoate ⇌ CO2 + 2-Methyl-1-hydroxypropyl-TPP | cytosol | 1.2.4.4 | sta:STHERM_c19760 | -
rxn35545_c: (2S,3S)-3-hydroxy-2-methylbutanoyl-CoA:NAD+ oxidoreductase | 2-methyl-3-hydroxy-butyryl-CoA + NAD ⇌ 2-Methylacetoacetyl-CoA + NADH + H+ | cytosol | 1.1.1.178, 1.1.1.35 | rpr:RP560 | -
rxn02949_c: (S)-3-Hydroxyisobutyryl-CoA hydro-lyase | Methacrylyl-CoA + H2O ⇌ (S)-3-Hydroxyisobutyryl-CoA | cytosol | 4.2.1.17 | rpr:RP560 | -
rxn35544_c: 3-Hydroxy-2-methylpropanoate:NAD+ oxidoreductase | (2R)-3-hydroxy-2-methylpropanoate + NAD ⇌ (2S)-2-methyl-3-oxopropanoate + NADH + H+ | cytosol | 1.1.1.31, 1.1.1.35 | rpr:RP560 | -
rxn35541_c: Enoyl-Coa Hydratase, 3-Hydroxyisovaleryl-Coa Forming | Dimethylacryloyl-CoA + H2O ⇌ 3-Hydroxyisovaleryl-CoA | cytosol | 4.2.1.17 | rpr:RP560 | -
rxn37861_c: Unsaturated Acyl-Coa Hydratase | 2-methyl-3-hydroxy-butyryl-CoA ⇌ Tiglyl-CoA + H2O | cytosol | 4.2.1.17 | rpr:RP560 | -